One subsystem of Model Exported from COBRA Toolbox (emilpaulitz/PCM), a genome-scale metabolic model of an organism or community that the file does not name: 6 reactions and 2 genes.

- Adenosine 5-triphosphate + Glycerol + 0.448643 prot_standard => Adenosine 5-diphosphate + H+, proton + sn-Glycerol 3-phosphate in the chloroplast. ATP:glycerol 3-phosphotransferase (EC 2.7.1.30), no gene assigned. Evidence and GPR from Uniprot or BRENDA
- Adenosine 5-diphosphate + H+, proton + sn-Glycerol 3-phosphate + 0.448643 prot_standard => Adenosine 5-triphosphate + Glycerol in the chloroplast. ATP:glycerol 3-phosphotransferase (reversible) (EC 2.7.1.30), no gene assigned. Evidence and GPR from Uniprot or BRENDA
- Glycerol + NAD+ + 0.448643 prot_standard => NADH + H+, proton + D-Glyceraldehyde in the chloroplast. glycerol:NAD+ oxidoreductase (EC 1.1.1.21, 1.1.1.72), no gene assigned. Evidence and GPR from Uniprot or BRENDA
- UDP-Glucose + H+, proton + Sulfite + 123.572 prot_G01007 => H2O, water + UDP-6-sulfoquinovose in the chloroplast. UDP-sulfoquinovose synthase (EC 3.13.1.1), encoded by ATCol_0_4G44080.
- H2O, water + D-Glyceraldehyde + NAD+ + 0.933783 prot_Q8W033 => NADH + 2 H+, proton + Glycerate in the chloroplast. D-glyceraldehyde:NAD+ oxidoreductase (EC 1.2.1.3), encoded by At4g34240. Imported from aragem model, gpr from Uniprot
- NADP+ + Glycerol + 0.448643 prot_standard => NADPH + H+, proton + D-Glyceraldehyde in the chloroplast. glycerol:NADP+ oxidoreductase (EC 1.1.1.2, 1.1.1.21, 1.1.1.372, 1.1.1.72), no gene assigned. Evidence and GPR from Uniprot or BRENDA

Subsystem: glycerolipid metabolism